filtered-Reactions.tbl (DriesClose/Validation-PaRMMoSaHN): cyclopropane fatty acid (CFA) biosynthesis
Organism: an organism or community that the file does not name
5 reactions and 1 gene.

1. S-Adenosyl-L-methionine:unsaturated-phospholipid methyltransferase (cyclizing), EC 2.1.1.79
   S-Adenosyl-L-methionine + Phospholipid olefinic fatty acid -> H+ + S-Adenosyl-homocysteine + Phospholipid cyclopropane fatty acid  (cytosol)
   Genes: KMAKEL_11230

2. cyclopropane fatty acid synthase (Phosphatidylethanolamine, n-C16:0), EC 2.1.1.79
   2 S-Adenosyl-L-methionine + phosphatidylethanolamine dihexadec-9enoyl -> 3 H+ + 2 S-Adenosyl-homocysteine + cyclopropane phosphatidylethanolamine dihexadec-9,10-cyclo-anoyl  (cytosol)
   Genes: KMAKEL_11230

3. cyclopropane fatty acid synthase (Phosphatidylglycerol, n-C16:0), EC 2.1.1.79
   2 S-Adenosyl-L-methionine + Phosphatidylglycerol dihexadec-9-enoyl -> 2 H+ + 2 S-Adenosyl-homocysteine + cyclopropane phosphatidylglycerol dihexadec-9,10-cyclo-anoyl  (cytosol)
   Genes: KMAKEL_11230

4. cyclopropane fatty acid synthase (Phosphatidylethanolamine, n-C18:0), EC 2.1.1.79
   2 S-Adenosyl-L-methionine + phosphatidylethanolamine dioctadec-11-enoyl -> 3 H+ + 2 S-Adenosyl-homocysteine + cyclopropane phosphatidylethanolamine dioctadec-11,12-cyclo-anoyl  (cytosol)
   Genes: KMAKEL_11230

5. cyclopropane fatty acid synthase (Phosphatidylglycerol, n-C18:0), EC 2.1.1.79
   2 S-Adenosyl-L-methionine + Phosphatidylglycerol dioctadec-11-enoyl -> 2 H+ + 2 S-Adenosyl-homocysteine + cyclopropane phosphatidylglycerol dioctadec-11,12-cyclo-anoyl  (cytosol)
   Genes: KMAKEL_11230